AGORA2 Ruminococcus obeum A2 162: Urea cycle
Organism: Ruminococcus obeum A2 162
8 reactions and 7 genes.

1. N-acetylglutamate synthase (ACGS), EC 2.3.1.1
   Acetyl-CoA + L-glutamate -> N-acetyl-L-glutamate(2-) + CoA + H+  (cytosol)
   Genes: 657314.3.3217_19_1.peg or 657314.3.3217_19_1.peg

2. Acetylornithine deacetylase, reversible (ACODAr), EC 3.5.1.14, 3.5.1.16
   N(2)-acetyl-L-ornithine + H2O <-> Acetate + Ornithine  (cytosol)
   Genes: 657314.3.3219.peg

3. ornithine carbamoyltransferase (OCBT), EC 2.1.3.3
   Carbamoyl phosphate + Ornithine <-> L-citrulline + H+ + phosphate  (cytosol)
   Genes: 657314.3.3401_21.peg

4. Ornithine Decarboxylase (ORNDC), EC 4.1.1.17
   H+ + Ornithine -> CO2 + Putrescine  (cytosol)
   Genes: 657314.3.peg.875

5. Spermidine Synthase (SPMS), EC 2.5.1.16
   S-Adenosylmethioninamine + Putrescine -> 5-Methylthioadenosine + H+ + Spermidine  (cytosol)
   Genes: 657314.3.peg.1205

6. N-acetyl-g-glutamyl-phosphate reductase (AGPR), EC 1.2.1.38
   2-acetamido-5-oxopentanoate + NADP+ + phosphate <-> N-acetyl-L-gamma-glutamyl phosphate(3-) + H+ + NADPH  (cytosol)
   Genes: 657314.3.3218.peg

7. Arginase (ARGN), EC 3.5.3.1
   L-arginine + H2O -> Ornithine + Urea  (cytosol)
   Genes: 657314.3.peg.2052

8. L-Glutamate 5-Semialdehyde Dehydratase (Spontaneous) (G5SADs)
   L-Glutamate 5-semialdehyde -> 1-Pyrroline-5-carboxylate + H2O + H+  (cytosol)